Pseudomonas putida KT2440 merged with RP_model_1_4 (brsynth/rptools): seed:Coenzyme B12 biosynthesis/Uroporphyrinogen III to Coenzyme B12 anaerobic
Organism: Pseudomonas putida KT2440
16 reactions and 15 genes.

1. R2966E388, EC 2.1.1.131
   precorrin-3B + S-adenosyl-L-methionine => 3 H(+) + precorrin-4 + S-adenosyl-L-homocysteine  (cytoplasm)
   Genes: Q88DJ9_PSEPK

2. R28D0E649, EC 2.1.1.133
   precorrin-4 + S-adenosyl-L-methionine => precorrin-5 + S-adenosyl-L-homocysteine  (cytoplasm)
   Genes: Q88HF0_PSEPK

3. R314DFEED, EC 2.1.1.152
   precorrin-5 + S-adenosyl-L-methionine + H2O => 2 H(+) + precorrin-6A + S-adenosyl-L-homocysteine + acetate  (cytoplasm)
   Genes: Q88GG1_PSEPK

4. RB1781A0A, EC 1.3.1.54
   2 H(+) + precorrin-6A + NADPH => precorrin-6B + NADP(+)  (cytoplasm)
   Genes: Q88DJ3_PSEPK

5. R42DD0B4D, EC 2.1.1.132
   precorrin-6B + 2 S-adenosyl-L-methionine => 3 H(+) + CO2 + precorrin-8X + 2 S-adenosyl-L-homocysteine  (cytoplasm)
   Genes: Q88DJ5_PSEPK

6. R3880A67D, EC 5.4.99.61
   3 H(+) + precorrin-8X => hydrogenobyrinate  (cytoplasm)
   Genes: Q88DJ7_PSEPK

7. RAEE64179, EC 6.3.5.10
   4 H2O + 4 ATP + 4 L-glutamine + Adenosyl cobyrinate diamide => 10 H(+) + 4 ADP + adenosylcob(III)yrate + 4 L-glutamate + 4 phosphate  (cytoplasm)
   Genes: COBQ_PSEPK

8. R6C24FF7D, EC 6.3.1.10
   (R)-1-aminopropan-2-yl phosphate + ATP + adenosylcob(III)yrate => H(+) + ADP + adenosylcob(III)inamide phosphate + phosphate  (cytoplasm)
   Genes: Q88M98_PSEPK and Q88M99_PSEPK

9. R5B05460D, EC 2.7.7.62
   H(+) + GTP + adenosylcob(III)inamide phosphate => diphosphate + adenosylcob(III)inamide-GDP  (cytoplasm)
   Genes: Q88M96_PSEPK

10. R83229072, EC 2.7.8.26
   H(+) + adenosylcob(III)inamide-GDP + alpha-ribazole => GMP + Calomide  (cytoplasm)
   Genes: COBS_PSEPK

11. R79A69BC7, EC 6.3.1.10
   (R)-1-aminopropan-2-ol + ATP + adenosylcob(III)yrate => ADP + phosphate + Adenosyl cobinamide  (cytoplasm)
   Genes: Q88M98_PSEPK and Q88M99_PSEPK

12. RBFEF09D, EC 2.7.1.156
   ATP + Adenosyl cobinamide => 2 H(+) + ADP + adenosylcob(III)inamide phosphate  (cytoplasm)
   Genes: Q88M96_PSEPK

13. RBC409419, EC 2.4.2.21
   5,6-dimethylbenzimidazole + nicotinate beta-D-ribonucleotide => H(+) + alpha-ribazole 5'-phosphate + nicotinate  (cytoplasm)
   Genes: COBT_PSEPK

14. RA8497557, EC 3.1.3.73
   alpha-ribazole 5'-phosphate + H2O => alpha-ribazole + phosphate  (cytoplasm)
   Genes: Q88M94_PSEPK

15. RC2158FA0, EC 2.1.1.107
   2 S-adenosyl-L-methionine + uroporphyrinogen III => H(+) + 2 S-adenosyl-L-homocysteine + precorrin-2  (cytoplasm)
   Genes: CYSG_PSEPK or Q88L45_PSEPK

16. RC5502FE5, EC 1.3.1.76
   precorrin-2 + NAD(+) => 2 H(+) + NADH + sirohydrochlorin  (cytoplasm)
   Genes: CYSG_PSEPK